Propanoate metabolism in Streptococcus pneumoniae GA44378
Subsystem of AGORA2 Streptococcus pneumoniae GA44378, a genome-scale metabolic model of Streptococcus pneumoniae GA44378, version 2.01. It holds 3 reactions and 4 genes.

reaction | equation | compartment | EC | gene rule | PMID
2-Oxobutanoate formate lyase | 2-Oxobutanoate + CoA => Formate + Propanoyl-CoA | cytosol | 2.3.1.54 | SPAR82_RS05390 or SPAR82_RS04510 | -
Phosphate acetyltransferase | phosphate + Propanoyl-CoA => CoA + Propanoyl phosphate | cytosol | 2.3.1.8 | SPAR82_RS08270 | -
Propionate kinase | ADP + Propanoyl phosphate <=> ATP + Propionate | cytosol | 2.7.2.1 | SPAR82_RS13350 | -

Genes: SPAR82_RS05390, SPAR82_RS04510, SPAR82_RS13350, SPAR82_RS08270